# Triacylglycerol Degradation TG(20:1(13Z)/20:0/22:1(13Z)) (SMP0013857, PW014721)

Organism: Arabidopsis thaliana
Category: Metabolic

## Reactions and transport
1. Water + TG(20:1(13Z)/20:0/22:1(13Z)) => DG(20:1(13Z)/20:0/0:0) + Hydrogen Ion + Erucic acid; catalyst: triacylglycerol lipase (SDP1); EC 3.1.1.3
2. Water + DG(20:1(13Z)/20:0/0:0) => MG(0:0/20:0/0:0) + Hydrogen Ion + Paullinic acid; catalyst: diglyceride lipase (?); EC 3.1.1.34/3.1.1.79
3. MG(0:0/20:0/0:0) => MG(20:0/0:0/0:0); spontaneous
4. Water + MG(20:0/0:0/0:0) => Glycerol + Arachidic acid + Hydrogen Ion; catalyst: acylhydrolase (DSEL); EC 3.1.1.23
5. Glycerol + Adenosine triphosphate <=> Adenosine diphosphate + Hydrogen Ion + Glycerol 3-phosphate; catalyst: glycerol kinase (NHO1); EC 2.7.1.30
6. Transport: Glycerol 3-phosphate [Cytosol] => Glycerol 3-phosphate [Mitochondrial Inner Membrane]; transporter: glycerol 3-phosphate transporter (?)
7. Glycerol 3-phosphate + an electron-transfer quinone => Glycerone phosphate + electron-transfer quinol; catalyst: glycerol-3-phosphate dehydrogenase (SDP6); EC 1.1.5.3

## Linked pathways
diacylglycerol and triacylglycerol biosynthesis via TG(20:1(13Z)/20:0/22:1(13Z))

## Proteins
glycerol kinase (NHO1, Q9M8L4); acylhydrolase (DSEL, O49523); glycerol 3-phosphate transporter (?, Z0Z000); glycerol-3-phosphate dehydrogenase (SDP6, Q9SS48); diglyceride lipase (?, Z0Z000); triacylglycerol lipase (SDP1, Q9LZA6)

## Metabolites
Adenosine diphosphate; Adenosine triphosphate; Arachidic acid; DG(20:1(13Z)/20:0/0:0); Erucic acid; Glycerol; Glycerol 3-phosphate; Glycerone phosphate; Hydrogen Ion; MG(0:0/20:0/0:0); MG(20:0/0:0/0:0); Paullinic acid; TG(20:1(13Z)/20:0/22:1(13Z)); Water; an electron-transfer quinone; electron-transfer quinol

## Summary
In higher plants, the primary seed storage reserve is triacylglycerol rather than carbohydrates. Thus, triacylglycerol degradation is an important pathway from which plants obtain energy for growth. First, triacylglycerol lipase, an enzyme localized to the oil body (storage vacuole) membrane, catalyzes the conversion of a triglyceride into a 1,2-diglyceride. Second, the predicted enzyme diglyceride lipase (coloured orange in the image) is theorized to catalyze the conversion of a 1,2-diglyceride iinto a 2-acylglycerol. Third, a 2-acylglycerol is spontaneously converted into a 1-monoglyceride. Fourth, acylhydrolase catalyzes the conversion of a 1-monoglyceride into glycerol. Fifth, glycerol kinase catalyzes the conversion of glycerol into glycerol 3-phosphate. Sixth, glycerol-3-phosphate dehydrogenase (coloured dark green in the image), localized to the mitochondrial inner membrane, catalyzes the conversion of glycerol 3-phosphate into glycerone phosphate.

## References
PMID 22303259, PMID 21477884, PMID 14756771, PMID 12586344